SRR9206471.asm1 (Gibbons-Lab/2021_microbiome_course_data): Fatty Acid Metabolism
Organism: an organism or community that the file does not name
33 reactions and 12 genes.
The model file names no subsystems; reactions are grouped by the subsystem or pathway that their identifiers have in BiGG, VMH, KEGG or MetaCyc, so a group may be only a fragment of its pathway.

1. 3 hydroxyacyl CoA dehydratase  3 hydroxy  4Z  decenyl CoA
   3 Hydroxy 4Z decenoyl CoA ⇌ 2 trans 4 cis decadienoyl CoA + H2O  (cytosol)
   Genes: k141_41_11

2. Linoleoyl-CoA hydrolase (18:2(9Z,12Z)), EC 3.1.2.2
   H2O + Linoleic coenzyme A → CoA + H+ + Linoleic acid (all cis C18:2) n-6  (cytosol)

3. Fatty acid  CoA ligase  tetradecenoate, EC 6.2.1.3
   ATP + CoA + Tetradecenoate (n-C14:1) → AMP + Diphosphate + Tetradecenoyl-CoA (n-C14:1CoA)  (cytosol)
   Genes: k141_146_18 or k141_27_202 or k141_37_175 or k141_77_3 or k141_78_137

4. Fatty acid  CoA ligase  hexanoate
   ATP + CoA + Hexanoate (n-C6:0) → AMP + Hexanoyl-CoA (n-C6:0CoA) + Diphosphate  (cytosol)
   Genes: k141_77_3

5. Fatty acid  CoA ligase  heptanoate transport via vectoral Co A coupling
   ATP [cytosol] + CoA [cytosol] + H+ [periplasm] + Heptanoate [periplasm] → AMP [cytosol] + H+ [cytosol] + Heptanoyl-COA [cytosol] + Diphosphate [cytosol]
   Genes: k141_15_16 or k141_77_3

6. Acyl CoA dehydrogenase  heptanoyl CoA
   FAD + Heptanoyl-COA + 2 H+ ⇌ FADH2 + Hep 2 enoyl CoA  (cytosol)

7. Fatty acid CoA thioesterase  heptanoate
   H2O + Heptanoyl-COA → CoA + H+ + Heptanoate  (cytosol)

8. Acyl-CoA synthetase (7:0)
   ATP + CoA + Heptanoate → AMP + Heptanoyl-COA + Diphosphate  (cytosol)
   Genes: k141_37_175 or k141_77_3

9. Fatty acid  CoA ligase  Phenyl pentanoate transport via vectoral Co A coupling
   ATP [cytosol] + CoA [cytosol] + H+ [periplasm] + 5 phenylvaleric acid [periplasm] → AMP [cytosol] + H+ [cytosol] + Diphosphate [cytosol] + Phenyl Pentanoyl CoA Phe C50CoA [cytosol]
   Genes: k141_15_16 or k141_77_3

10. Acyl CoA dehydrogenase  Phenylpentanoyl CoA
   FAD + Phenyl Pentanoyl CoA Phe C50CoA + 2 H+ ⇌ FADH2 + Phenyl pent 2 enoyl CoA  (cytosol)

11. Fatty acid  CoA ligase  Phenyl hexanoate transport via vectoral Co A coupling
   ATP [cytosol] + CoA [cytosol] + H+ [periplasm] + 6 Phenylhexanoic acid [periplasm] → AMP [cytosol] + H+ [cytosol] + Phenyl Hexanoyl CoA Phe C160CoA [cytosol] + Diphosphate [cytosol]
   Genes: k141_15_16 or k141_77_3

12. Acyl CoA dehydrogenase  Phenylhexanoyl CoA
   FAD + Phenyl Hexanoyl CoA Phe C160CoA + 2 H+ ⇌ FADH2 + Phenyl hexa 2 enoyl CoA  (cytosol)

13. Fatty acid  CoA ligase  Phenyl heptanoate transport via vectoral Co A coupling
   ATP [cytosol] + CoA [cytosol] + H+ [periplasm] + 7 Phenylheptanoic acid [periplasm] → AMP [cytosol] + H+ [cytosol] + Phenyl Heptanoyl CoA Phe C70CoA [cytosol] + Diphosphate [cytosol]
   Genes: k141_15_16 or k141_77_3

14. Acyl CoA dehydrogenase  Phenylheptanoyl CoA
   FAD + Phenyl Heptanoyl CoA Phe C70CoA + 2 H+ ⇌ FADH2 + Phenyl hepta 2 enoyl CoA  (cytosol)

15. Fatty acid  CoA ligase  Phenyl octanoate transport via vectoral Co A coupling
   ATP [cytosol] + CoA [cytosol] + H+ [periplasm] + 8 Phenyloctanoic acid [periplasm] → AMP [cytosol] + H+ [cytosol] + Phenyl Octanoyl CoA Phe C80CoA [cytosol] + Diphosphate [cytosol]
   Genes: k141_15_16 or k141_77_3

16. Acyl CoA dehydrogenase  Phenyloctanoyl CoA
   FAD + Phenyl Octanoyl CoA Phe C80CoA + 2 H+ ⇌ FADH2 + Phenyl octa 2 enoyl CoA  (cytosol)

17. 3 hydroxyacyl CoA dehydrogenase  3 oxo  4Z  decenyl CoA
   3 Hydroxy 4Z decenoyl CoA + NAD+ → 3 oxo 4Z decenoyl CoA + H+ + NADH  (cytosol)

18. Palmitoyl Coenzyme A Hydrolase
   H2O + Vaccenyl coenzyme A → CoA + H+ + Vaccenic acid  (cytosol)

19. Malonyl-CoA Decarboxylase cytoplasmic, EC 4.1.1.9
   H+ + Malonyl CoA → Acetyl-CoA + CO2  (cytosol)
   Genes: k141_23_10 and k141_27_26 and k141_27_27

20. Fatty acid synthase  n C80   lumped reaction, EC 2.3.1.85
   Acetyl-CoA + 8 H+ + 3 Malonyl CoA + 6 NADPH → 3 CO2 + 4 CoA + 2 H2O + 6 NADP+ + Octanoate (n-C8:0)  (cytosol)
   Genes: k141_121_27

21. Fatty acid synthase  n C100, EC 2.3.1.85
   3 H+ + Malonyl CoA + 2 NADPH + Octanoate (n-C8:0) → CO2 + CoA + Decanoate (n-C10:0) + H2O + 2 NADP+  (cytosol)
   Genes: k141_121_27

22. Fatty acid synthase  n C120, EC 2.3.1.85
   Decanoate (n-C10:0) + 3 H+ + Malonyl CoA + 2 NADPH → CO2 + CoA + Dodecanoate (n-C12:0) + H2O + 2 NADP+  (cytosol)
   Genes: k141_121_27

23. Fatty acid synthase  n C140, EC 2.3.1.85
   Dodecanoate (n-C12:0) + 3 H+ + Malonyl CoA + 2 NADPH → CO2 + CoA + H2O + 2 NADP+ + Tetradecanoate (n-C14:0)  (cytosol)
   Genes: k141_121_27 or k141_56_3

24. Fatty acid synthase  n C160, EC 2.3.1.85
   3 H+ + Malonyl CoA + 2 NADPH + Tetradecanoate (n-C14:0) → CO2 + CoA + H2O + Hexadecanoate (n-C16:0) + 2 NADP+  (cytosol)
   Genes: k141_121_27

25. Fatty acid synthase  n C180, EC 2.3.1.85
   3 H+ + Hexadecanoate (n-C16:0) + Malonyl CoA + 2 NADPH → CO2 + CoA + H2O + 2 NADP+ + Octadecanoate (n-C18:0)  (cytosol)
   Genes: k141_121_27

26. Fatty acid synthase  n C181
   4 H+ + Hexadecanoate (n-C16:0) + Malonyl CoA + 3 NADPH + O2 → CO2 + CoA + 3 H2O + 3 NADP+ + Octadecenoate (n-C18:1)  (cytosol)
   Genes: k141_121_27

27. Fatty acid synthase  n C161
   4 H+ + Malonyl CoA + 3 NADPH + O2 + Tetradecanoate (n-C14:0) → CO2 + CoA + 3 H2O + Hexadecenoate (n-C16:1) + 3 NADP+  (cytosol)
   Genes: k141_121_27

28. Long-Chain-Fatty-Acid Coenzyme A Ligase
   ATP + CoA + Dodecanoate (n-C12:0) → AMP + Dodecanoyl-CoA (n-C12:0CoA) + Diphosphate  (cytosol)
   Genes: k141_27_202 or k141_37_175 or k141_77_3 or k141_78_137

29. PLIPA1E160, EC 3.1.1.32
   H2O + Phosphatidylethanolamine (dihexadecanoyl, n-C16:0) → 2-Acyl-sn-glycero-3-phosphoethanolamine (n-C16:0) + H+ + Hexadecanoate (n-C16:0)  (cytosol)

30. Fatty acid CoA thioesterase  pentanoate
   H2O + Pentanoyl-CoA → CoA + H+ + Pentanoate  (cytosol)

31. Fatty acid  CoA ligase  pentanoate
   ATP + CoA + Pentanoate → AMP + Diphosphate + Pentanoyl-CoA  (cytosol)
   Genes: k141_77_3

32. Fatty acid CoA thioesterase  nonanoate
   H2O + Nonanoyl CoA → CoA + H+ + Nonanoate  (cytosol)

33. Fatty acid  CoA ligase  nonanoic acid
   ATP + CoA + Nonanoate → AMP + Nonanoyl CoA + Diphosphate  (cytosol)
   Genes: k141_77_3

Genes: k141_41_11, k141_146_18, k141_27_202, k141_37_175, k141_77_3, k141_78_137, k141_15_16, k141_121_27, k141_56_3, k141_23_10, k141_27_26, k141_27_27